Arginine and proline metabolism in Zymomonas mobilis subsp. mobilis (strain NCIB 11163)
Subsystem of Path2Models BMID000000140846, a genome-scale metabolic model of Zymomonas mobilis subsp. mobilis (strain NCIB 11163). It holds 31 reactions and 23 genes.
The model assigns no subsystems; reactions are grouped by the KEGG pathway of their KEGG reaction, so a group may be only a fragment of its pathway. Arrows are two-way because the pipeline did not curate directions.

1. L-Glutamate:ammonia ligase (ADP-forming), EC 6.3.1.2
   H(+) + L-glutamine zwitterion + ADP + phosphate ⇌ NH4(+) + ATP + L-glutamate  (intracellular)
   Genes: Za10_0761

2. acetyl-CoA:L-glutamate N-acetyltransferase, EC 2.1.4.1, 2.3.1.1
   H(+) + CoA + N-acetyl-L-glutamate(2-) ⇌ acetyl-CoA(4-) + L-glutamate  (intracellular)
   Genes: Za10_0375

3. N2-Acetyl-L-ornithine:2-oxoglutarate aminotransferase, EC 2.6.1.11
   2-oxoglutarate + N(2)-acetyl-L-ornithine zwitterion ⇌ 2-acetamido-5-oxopentanoate + L-glutamate  (intracellular)
   Genes: Za10_0837

4. N-acetyl-L-glutamate-5-semialdehyde:NADP+ 5-oxidoreductase (phosphrylating), EC 1.2.1.38
   H(+) + N-acetyl-L-gamma-glutamyl phosphate(3-) + NADPH ⇌ 2-acetamido-5-oxopentanoate + NADP(+) + phosphate  (intracellular)
   Genes: Za10_0481

5. L-Proline:NADP+ 5-oxidoreductase, EC 1.5.1.2
   2 H(+) + (S)-1-pyrroline-5-carboxylate + NADPH ⇌ L-proline + NADP(+)  (intracellular)
   Genes: Za10_0047 or Za10_0918

6. trans-4-Hydroxy-L-proline:NADP+ 5-oxidoreductase, EC 1.5.1.12, 1.5.1.2
   H(+) + H(+) + NADPH + 1-pyrroline-3-hydroxy-5-carboxylate ⇌ NADP(+) + trans-4-hydroxy-L-proline zwitterion  (intracellular)
   Genes: Za10_0047 or Za10_0918

7. trans-4-Hydroxy-L-proline:NAD+ 5-oxidoreductase, EC 1.5.1.12, 1.5.1.2
   H(+) + H(+) + NADH(2-) + 1-pyrroline-3-hydroxy-5-carboxylate ⇌ NAD(+) + trans-4-hydroxy-L-proline zwitterion  (intracellular)
   Genes: Za10_0047 or Za10_0918

8. trans-4-Hydroxy-L-proline:(acceptor) oxidoreductase, EC 1.5.-.-, 1.5.1.12, 1.5.99.8
   H(+) + FADH2 + 1-pyrroline-3-hydroxy-5-carboxylate ⇌ trans-4-hydroxy-L-proline zwitterion + FAD  (intracellular)
   Genes: Za10_0047 or Za10_0918

9. L-Proline:NAD+ 5-oxidoreductase, EC 1.5.1.2, 1.5.99.8
   H(+) + H(+) + NADH(2-) + (S)-1-pyrroline-5-carboxylate ⇌ L-proline + NAD(+)  (intracellular)
   Genes: Za10_0047 or Za10_0918

10. N-succinyl-L-glutamate 5-semialdehyde:NAD+ oxidoreductase, EC 1.2.1.71
   2 H(+) + NADH(2-) + N-(3-carboxylatopropanoyl)-L-glutamate(3-) ⇌ N-succinyl-L-glutamic 5-semialdehyde(2-) + H2O + NAD(+)  (intracellular)
   Genes: Za10_0068

11. L-glutamate:NAD+ oxidoreductase (deaminating), EC 1.4.1.2, 1.4.1.3, 1.4.1.4
   H2O + NAD(+) + L-glutamate ⇌ H(+) + NADH(2-) + NH4(+) + 2-oxoglutarate  (intracellular)
   Genes: Za10_0206 or Za10_0207 or Za10_0896

12. L-erythro-4-hydroxyglutamate:2-oxoglutarate aminotransferase, EC 2.6.1.1, 2.6.1.23
   2-oxoglutarate + 4-hydroxy-L-glutamate(1-) ⇌ L-glutamate + D-4-hydroxy-2-oxoglutarate  (intracellular)
   Genes: Za10_0896

13. D-4-Hydroxy-2-oxoglutarate glyoxylate-lyase, EC 4.1.1.3, 4.1.2.14, 4.1.3.16
   pyruvate + glyoxylate ⇌ D-4-hydroxy-2-oxoglutarate  (intracellular)
   Genes: Za10_0308

14. D-Aspartate:2-oxoglutarate aminotransferase, EC 2.6.1.21
   4-hydroxy-L-glutamate(1-) + oxaloacetate ⇌ D-4-hydroxy-2-oxoglutarate + D-aspartate(1-)  (intracellular)
   Genes: Za10_0896

15. N2-Acetyl-L-ornithine:L-glutamate N-acetyltransferase, EC 2.3.1.35
   L-ornithinium(1+) + N-acetyl-L-glutamate(2-) ⇌ N(2)-acetyl-L-ornithine zwitterion + L-glutamate  (intracellular)
   Genes: Za10_0375

16. N2-Acetyl-L-ornithine amidohydrolase, EC 3.5.1.14, 3.5.1.16
   H2O + N(2)-acetyl-L-ornithine zwitterion ⇌ L-ornithinium(1+) + acetate  (intracellular)
   Genes: Za10_0375

17. L-Arginine amidinohydrolase, EC 3.5.3.1
   H2O + L-argininium(1+) ⇌ L-ornithinium(1+) + urea  (intracellular)
   Genes: Za10_0815

18. L-ornithine carboxy-lyase (putrescine-forming), EC 4.1.1.17
   H(+) + L-ornithinium(1+) ⇌ putrescine + CO(2)  (intracellular)
   Genes: Za10_0285

19. N-Carbamoylputrescine amidohydrolase, EC 3.5.1.53
   2 H(+) + N-carbamoylputrescinium(1+) + H2O ⇌ putrescine + CO(2) + NH4(+)  (intracellular)
   Genes: Za10_1811

20. N2-succinyl-L-arginine iminohydrolase (decarboxylating), EC 2.6.1.69, 3.5.3.23
   2 H(+) + N(2)-(3-carboxylatopropionyl)-L-arginine(1-) + 2 H2O ⇌ N(2)-succinyl-L-ornithinate(1-) + CO(2) + 2 NH4(+)  (intracellular)
   Genes: Za10_0156

21. Agmatine iminohydrolase, EC 3.5.3.12
   H2O + agmatinium(2+) ⇌ N-carbamoylputrescinium(1+) + NH4(+)  (intracellular)
   Genes: Za10_1812

22. L-ornithine ammonia-lyase (cyclizing; L-proline-forming), EC 4.3.1.12
   L-ornithinium(1+) ⇌ L-proline + NH4(+)  (intracellular)
   Genes: Za10_1195

23. L-Glutamine amidohydrolase, EC 1.4.1.13, 1.4.7.1, 3.5.1.2, 3.5.1.38, 4.3.3.6, 6.3.5.4, 6.3.5.5
   H2O + L-glutamine zwitterion ⇌ NH4(+) + L-glutamate  (intracellular)
   Genes: Za10_0761

24. ATP:L-glutamate 5-phosphotransferase, EC 2.7.2.11
   ATP + L-glutamate ⇌ L-gamma-glutamyl phosphate(2-) + ADP  (intracellular)
   Genes: Za10_1004

25. L-glutamate-5-semialdehyde:NADP+ 5-oxidoreductase (phosphorylating), EC 1.2.1.41
   H(+) + L-gamma-glutamyl phosphate(2-) + NADPH ⇌ L-glutamic 5-semialdehyde zwitterion + NADP(+) + phosphate  (intracellular)
   Genes: Za10_1556

26. L-Glutamate:NADP+ oxidoreductase (deaminating), EC 1.4.1.13, 1.4.1.2, 1.4.1.3, 1.4.1.4
   H2O + NADP(+) + L-glutamate ⇌ H(+) + NH4(+) + 2-oxoglutarate + NADPH  (intracellular)
   Genes: Za10_0206 or Za10_0207 or Za10_0896

27. L-proline:(acceptor) oxidoreductase, EC 1.5.99.8
   H(+) + AH2 + (S)-1-pyrroline-5-carboxylate ⇌ L-proline + an oxidized electron acceptor  (intracellular)
   Genes: Za10_0047 or Za10_0918

28. ATP:N-acetyl-L-glutamate 5-phosphotransferase, EC 2.7.2.8
   ATP + N-acetyl-L-glutamate(2-) ⇌ N-acetyl-L-gamma-glutamyl phosphate(3-) + ADP  (intracellular)
   Genes: Za10_1707

29. succinyl-CoA:L-arginine N2-succinyltransferase, EC 2.3.1.109
   H(+) + CoA + N(2)-(3-carboxylatopropionyl)-L-arginine(1-) ⇌ L-argininium(1+) + succinyl-CoA(5-)  (intracellular)
   Genes: Za10_0609

30. 2-(Nomega-L-arginino)succinate arginine-lyase (fumarate-forming), EC 4.3.2.1
   L-argininium(1+) + fumarate(2-) ⇌ (N(omega)-L-arginino)succinate(1-)  (intracellular)
   Genes: Za10_1456

31. L-Citrulline:L-aspartate ligase (AMP-forming), EC 6.3.4.5
   H(+) + diphosphate(3-) + AMP + (N(omega)-L-arginino)succinate(1-) ⇌ L-citrulline zwitterion + ATP + L-aspartate(1-)  (intracellular)
   Genes: Za10_0273